A KEGG organism pathway
Organism: Mycobacterium tuberculosis KZN 4207 (Prokaryotes > Bacteria > Actinomycetota > Mycobacterium)
Genes are placed on KEGG's reference pathway by orthology. The organism may not use every step.

Reaction sequence 1:
(1) Decaprenol phosphate + UDP-N-acetyl-D-glucosamine => GlcNAc-pyrophosphoryldecaprenol. UDP-N-acetyl-D-glucosamine + Decaprenol phosphate <=> UMP + GlcNAc-pyrophosphoryldecaprenol (R12075, EC 2.7.8.35). Catalysed by UDP-GlcNAc:undecaprenyl-phosphate/decaprenyl-phosphate GlcNAc-1-phosphate transferase: TBSG_02692.
(2) GlcNAc-pyrophosphoryldecaprenol + dTDP-L-rhamnose => Rhamnosyl-N-acetyl-glucosaminyl-decaprenyl diphosphate. dTDP-L-rhamnose + GlcNAc-pyrophosphoryldecaprenol <=> dTDP + Rhamnosyl-N-acetyl-glucosaminyl-decaprenyl diphosphate (R12077, EC 2.4.1.289). Catalysed by N-acetylglucosaminyl-diphospho-decaprenol L-rhamnosyltransferase: TBSG_03336.
(3) Rhamnosyl-N-acetyl-glucosaminyl-decaprenyl diphosphate + UDP-alpha-D-galactofuranose => Glycolipid 3. UDP-alpha-D-galactofuranose + Rhamnosyl-N-acetyl-glucosaminyl-decaprenyl diphosphate <=> UDP + Glycolipid 3 (R12078, EC 2.4.1.287). Catalysed by rhamnopyranosyl-N-acetylglucosaminyl-diphospho-decaprenol beta-1,3/1,4-galactofuranosyltransferase: TBSG_03852.
(4) Glycolipid 3 => Glycolipid 4. UDP-alpha-D-galactofuranose + Glycolipid 3 <=> UDP + Glycolipid 4 (R12079, EC 2.4.1.287). Catalysed by rhamnopyranosyl-N-acetylglucosaminyl-diphospho-decaprenol beta-1,3/1,4-galactofuranosyltransferase: TBSG_03852.
(5) Glycolipid 4 => Glycolipid 5. UDP-alpha-D-galactofuranose + Glycolipid 4 <=> UDP + Glycolipid 5 (R12080, EC 2.4.1.288). Catalysed by galactofuranosylgalactofuranosylrhamnosyl-N-acetylglucosaminyl-diphospho-decaprenol beta-1,5/1,6-galactofuranosyltransferase: TBSG_03878.

Further reactions:
  AGP + Trehalose monomycolate => mAGP. Trehalose monomycolate + AGP <=> alpha,alpha-Trehalose + mAGP (R13278, EC 2.3.1.-). Catalysed by diacylglycerol O-acyltransferase / trehalose O-mycolyltransferase / mycolyltransferase Ag85: TBSG_00131, TBSG_02119, TBSG_03874.

Other genes on the map:
  TBSG_03862: conserved membrane protein [K13686; EC 2.4.2.46]
  TBSG_03875: conserved membrane protein [K13687; EC 2.4.2.-]
  TBSG_01311: conserved membrane protein [K16647; EC 2.4.2.47]
  TBSG_03864: membrane indolylacetylinositol arabinosyltransferase embA [K11385; EC 2.4.2.-]
  TBSG_03865: membrane indolylacetylinositol arabinosyltransferase embB [K11386; EC 2.4.2.-]
  TBSG_00240: conserved membrane protein [K16648; EC 2.4.2.-]
  TBSG_03338: conserved hypothetical protein [K27775]
  TBSG_03849: conserved alanine and leucine rich membrane protein [K22902]

Compounds on the reference map, across all species:
Arabinogalactan; Decaprenol phosphate; dTDP-L-rhamnose; Crosslinked peptidoglycan; AGP; Mycobacterial trehalose monomycolate; Trehalose monomycolate; mAGP; UDP-N-acetyl-D-glucosamine; GlcNAc-pyrophosphoryldecaprenol; Rhamnosyl-N-acetyl-glucosaminyl-decaprenyl diphosphate; Glycolipid 3; Glycolipid 4; Glycolipid 5; C50-P-P-GlcNAc-Rha-linked galactan polymer; (Araf)1 (Galf)12 (GlcNAc)1 (LRha)1 (PP-C50)1; UDP-alpha-D-galactofuranose

Name of this pathway: Arabinogalactan biosynthesis - Mycobacterium - Mycobacterium tuberculosis KZN 4207
KEGG pathway mtk00572
Class: Metabolism > Glycan biosynthesis and metabolism

Just like lipoarabinomannan (map00571), arabinogalactan (AG) is a major heteropolysaccharide found on the mycobacterium cell wall. AG consists of a linear galactan chain of galactofuranosyl (Galf) residues covalently connected to peptidoglycan (PG), with branches of three similar arabinan chains comprising arabinofuranosyl (Araf) residues. The non-reducing ends of arabinans are often covalently attached to the long fatty acids of mycolic acids. Thus, the covalently linked network of PG and mycolylated AG, termed the mycolyl-arabinogalactan-peptidoglycan (mAGP) complex, forms an exceptionally robust cell wall and provides a permeability barrier to antibiotics.

Modules complete in this genome:
  Galactofuranan biosynthesis, decaprenyl phosphate + UDP-GlcNAc (+ dTDP-Rha/UDP-Galf) => GL-5 (M00888)

Related pathways:
  Mycolic acid biosynthesis; Amino sugar and nucleotide sugar metabolism; Polyketide sugar unit biosynthesis; Peptidoglycan biosynthesis
